AGORA2 Escherichia coli 2864350: Tetrahydrobiopterin metabolism
Organism: Escherichia coli 2864350
3 reactions and 2 genes.

1. 6, 7-Dihydropteridine Reductase, EC 1.5.1.34
   6,7-dihydrobiopterin + H+ + NADH → NAD+ + 5,6,7,8-tetrahydrobiopterin  (cytosol)
   Genes: EC2864350_RS05080
   MetaNetX MNXR97436

2. GTP Cyclohydrolase I, EC 3.5.4.16
   GTP + H2O → 7,8-dihydroneopterin 3-triphosphate(4-) + Formate + H+  (cytosol)
   Genes: 1116025.3.2658_1.peg
   Rhea 17476; KEGG R00424; MetaNetX MNXR100453

3. NADPH:6, 7-Dihydropteridine Oxidoreductase Ec:1.5.1.34
   6,7-dihydrobiopterin + H+ + NADPH → NADP+ + 5,6,7,8-tetrahydrobiopterin  (cytosol)
   Genes: EC2864350_RS05080
   MetaNetX MNXR105334